Steroid biosynthesis in an organism or community that the file does not name
Subsystem of Model Exported from COBRA Toolbox (emilpaulitz/PCM), a genome-scale metabolic model of an organism or community that the file does not name. It holds 3 reactions and 15 genes.

reaction | equation | compartment | EC | gene rule | PMID
R05776: S-adenosyl-L-methionine:24-methylenelophenol C-methyltransferase | S-Adenosylmethionine + 24-Methylenelophenol => Adenosylhomocysteine + H+, proton + 24-Ethylidenelophenol | chloroplast | 2.1.1.143 | lcl_JAMSHJ010000005.1_prot_KAI5402760.1_553 | -
R05703: lanosterol D24-reductase | NADPH + H+, proton + 5alpha-Cholesta-7,24-dien-3beta-ol => NADP+ + Lathosterol | chloroplast | 1.3.1.72 | Potri.008G084800 or Potri.010G170000 | -
R04427: S-adenosyl-L-methionine:zymosterol C-methyltransferase | S-Adenosylmethionine + Zymosterol => Adenosylhomocysteine + H+, proton + Fecosterol | chloroplast | 2.1.1.41 | Potri.015G088400 or Potri.003G102400 or Potri.003G102600 or Potri.007G123500 or Potri.010G052100 or Potri.010G185000 or Potri.001G131400 or Potri.008G181800 or Potri.001G263700 or Potri.009G058600 or Potri.016G056001 or Potri.006G050500 | -